Path2Models BMID000000142396: Caprolactam degradation
Organism: Mycobacterium tuberculosis UT205
2 reactions and 25 genes.
The model assigns no subsystems; reactions are grouped by the KEGG pathway of their KEGG reaction, so a group may be only a fragment of its pathway. Arrows are two-way because the pipeline did not curate directions.

- H2O + 2,3-didehydroadipoyl-CoA <-> 3-hydroxyadipyl-CoA in the intracellular. (3S)-3-hydroxyacyl-CoA hydro-lyase (EC 4.2.1.17), encoded by UDA_0222 or UDA_0456c or UDA_0632c or UDA_0673 or UDA_0675 or UDA_0905 or UDA_0971c or UDA_1070c or UDA_1071c or UDA_1141c or UDA_1142c or UDA_1472 or UDA_1935c or UDA_2486 or UDA_2679 or UDA_2831 or UDA_3039c or UDA_3373 or UDA_3374 or UDA_3516 or UDA_3550 or UDA_3774 or UDA_0860.
- H(+) + NADH(2-) + 3-oxoadipyl-CoA(5-) <-> 3-hydroxyadipyl-CoA + NAD(+) in the intracellular. (S)-3-hydroxyacyl-CoA:NAD+ oxidoreductase (EC 1.1.1.157, 1.1.1.35), encoded by UDA_0468 or UDA_1715 or UDA_0860.

Genes: UDA_0222, UDA_0456c, UDA_0632c, UDA_0673, UDA_0675, UDA_0905, UDA_0971c, UDA_1070c, UDA_1071c, UDA_1141c, UDA_1142c, UDA_1472, UDA_1935c, UDA_2486, UDA_2679, UDA_2831, UDA_3039c, UDA_3373, UDA_3374, UDA_3516, UDA_3550, UDA_3774, UDA_0860, UDA_0468, UDA_1715